One subsystem of SRR9219980.asm1 (Gibbons-Lab/2021_microbiome_course_data), a genome-scale metabolic model of an organism or community that the file does not name: 8 reactions and 5 genes.
The model file names no subsystems; reactions are grouped by the subsystem or pathway that their identifiers have in BiGG, VMH, KEGG or MetaCyc, so a group may be only a fragment of its pathway.

- Adenosyl-cobyric acid + 1-Aminopropan-2-ol + ATP → Adenosyl cobinamide + ADP + H+ + Phosphate in the cytosol. Adenosylcobinamide-phosphate synthase (EC 6.3.1.10), encoded by k141_172_40.
- Adenosyl-cobyric acid + D-1-Aminopropan-2-ol O-phosphate + ATP → Adenosyl cobinamide phosphate + ADP + H+ + Phosphate in the cytosol. Adenosylcobinamide-phosphate synthase (EC 6.3.1.10), encoded by k141_172_40.
- 4-Amino-5-hydroxymethyl-2-methylpyrimidine + CTP → 4-Amino-2-methyl-5-phosphomethylpyrimidine + CDP + H+ in the cytosol. Hydroxymethylpyrimidine kinase (CTP), encoded by k141_105_10.
- 4-Amino-5-hydroxymethyl-2-methylpyrimidine + UTP → 4-Amino-2-methyl-5-phosphomethylpyrimidine + H+ + UDP in the cytosol. Hydroxymethylpyrimidine kinase (UTP), encoded by k141_105_10.
- 4-Amino-5-hydroxymethyl-2-methylpyrimidine + GTP → 4-Amino-2-methyl-5-phosphomethylpyrimidine + GDP + H+ in the cytosol. Hydroxymethylpyrimidine kinase (GTP), encoded by k141_105_10.
- Flavin adenine dinucleotide reduced + H+ + 5,10-Methylenetetrahydrofolate → 5-Methyltetrahydrofolate + Flavin adenine dinucleotide oxidized in the cytosol. 5,10-methylenetetrahydrofolate reductase (FADH2) (EC 1.7.99.5), encoded by k141_172_136.
- D-4'-Phosphopantothenate + CTP + L-Cysteine → N-((R)-4-Phosphopantothenoyl)-L-cysteine + CDP + H+ + Phosphate in the cytosol. Phosphopantothenate-cysteine ligase (EC 6.3.2.5), encoded by k141_196_24.
- 3 Flavin adenine dinucleotide oxidized + Protoporphyrinogen IX → 3 Flavin adenine dinucleotide reduced + Protoporphyrin in the cytosol. Protoporphyrinogen oxidase (anaerobic, FAD), encoded by k141_177_79.

Subsystem: Vitamins and Cofactor Biosynthesis